790_or_mb1_mdr_rdr_dp_mb2_lib_bz_fix (JorgeAEP/JorgeEspejel_MasterThesis): Transport, solvent extrusion
Organism: an organism or community that the file does not name
17 reactions and 13 genes.
The model file names no subsystems; reactions are grouped by the subsystem or pathway that their identifiers have in BiGG, VMH, KEGG or MetaCyc, so a group may be only a fragment of its pathway.

reaction | equation | compartment | EC | gene rule | PMID
Ampicilin  transport out via proton antiport TtgABC system  cytoplasmexternal | Ampicillin [cytosol] + H+ [periplasm] → Ampicillin [extracellular space] + H+ [cytosol] | several | - | (COMOFD_00180 and COMOFD_00181 and COMOFD_00182) or (COMOFD_00628 and COMOFD_00629 and COMOFD_00630) | -
Ampicilin  transport out via proton antiport TtgABC system  periplasmexternal | Ampicillin [periplasm] + H+ [periplasm] → Ampicillin [extracellular space] + H+ [cytosol] | several | - | (COMOFD_00180 and COMOFD_00181 and COMOFD_00182) or (COMOFD_00628 and COMOFD_00629 and COMOFD_00630) | -
Chloramphenicol extrusion | Chloramphenicol [cytosol] + H+ [periplasm] → Chloramphenicol [extracellular space] + H+ [cytosol] | several | - | (COMOFD_00180 and COMOFD_00181 and COMOFD_00182) or (COMOFD_00628 and COMOFD_00629 and COMOFD_00630) | -
Formaldehyde extrusion pump | Formaldehyde [cytosol] + H+ [periplasm] → Formaldehyde [extracellular space] + H+ [cytosol] | several | - | COMOFD_02566 and COMOFD_02567 and COMOFD_02568 | -
Formaldehyde extrusion  pp | Formaldehyde [cytosol] + H+ [periplasm] → Formaldehyde [periplasm] + H+ [cytosol] | several | - | COMOFD_03256 or COMOFD_05131 | -
Indole 3 acetic acid export  periplasm | H+ [periplasm] + Indole 3 acetate [cytosol] → H+ [cytosol] + Indole 3 acetate [periplasm] | several | - | COMOFD_00147 | -
Indole transport out via proton antiport  cytosolexternal | H+ [periplasm] + Indole [cytosol] → H+ [cytosol] + Indole [extracellular space] | several | - | (COMOFD_00180 and COMOFD_00181 and COMOFD_00182) or (COMOFD_00628 and COMOFD_00629 and COMOFD_00630) | -
Indole transport out via proton antiport  periplasmexternal | H+ [periplasm] + Indole [periplasm] → H+ [cytosol] + Indole [extracellular space] | several | - | (COMOFD_00180 and COMOFD_00181 and COMOFD_00182) or (COMOFD_00628 and COMOFD_00629 and COMOFD_00630) | -
M xylene  transport out via proton antiport  cytosolexternal | H+ [periplasm] + M-Xylene [cytosol] → H+ [cytosol] + M-Xylene [extracellular space] | several | - | (COMOFD_00180 and COMOFD_00181 and COMOFD_00182) or (COMOFD_00628 and COMOFD_00629 and COMOFD_00630) | -
M xylene transport out via proton antiport  periplasmexternal | H+ [periplasm] + M-Xylene [periplasm] → H+ [cytosol] + M-Xylene [extracellular space] | several | - | (COMOFD_00180 and COMOFD_00181 and COMOFD_00182) or (COMOFD_00628 and COMOFD_00629 and COMOFD_00630) | -
P xylene  transport out via proton antiport  cytosolexternal | H+ [periplasm] + P-methyltoluene [cytosol] → H+ [cytosol] + P-methyltoluene [extracellular space] | several | - | (COMOFD_00180 and COMOFD_00181 and COMOFD_00182) or (COMOFD_00628 and COMOFD_00629 and COMOFD_00630) | -
P xylene transport out via proton antiport  periplasmexternal | H+ [periplasm] + P-methyltoluene [periplasm] → H+ [cytosol] + P-methyltoluene [extracellular space] | several | - | (COMOFD_00180 and COMOFD_00181 and COMOFD_00182) or (COMOFD_00628 and COMOFD_00629 and COMOFD_00630) | -
Toluene  transport out via proton antiport  cytosolexternal | H+ [periplasm] + Toluene [cytosol] → H+ [cytosol] + Toluene [extracellular space] | several | - | (COMOFD_00180 and COMOFD_00181 and COMOFD_00182) or (COMOFD_00628 and COMOFD_00629 and COMOFD_00630) | -
Toluene  transport out via proton antiport  cytosolperiplasm | H+ [periplasm] + Toluene [cytosol] → H+ [cytosol] + Toluene [periplasm] | several | - | COMOFD_05209 | -
Toluene transport out via proton antiport  periplasmexternal | H+ [periplasm] + Toluene [periplasm] → H+ [cytosol] + Toluene [extracellular space] | several | - | (COMOFD_00180 and COMOFD_00181 and COMOFD_00182) or (COMOFD_00628 and COMOFD_00629 and COMOFD_00630) | -
Tetracycline transport via TtgABC  system | H+ [periplasm] + Tetracycline [cytosol] → H+ [cytosol] + Tetracycline [extracellular space] | several | - | (COMOFD_00180 and COMOFD_00181 and COMOFD_00182) or (COMOFD_00628 and COMOFD_00629 and COMOFD_00630) | -
Tetracycline Efflux  MSF | H+ [periplasm] + Tetracycline [cytosol] → H+ [cytosol] + Tetracycline [periplasm] | several | - | COMOFD_05209 | -